Metabolic pathways - Triplophysa rosa (part 12 of 14)
KEGG pathway tros01100
Organism: Triplophysa rosa (Eukaryotes > Animals > Fishes > Cypriniformes)
Derived from the reference map by orthology, which does not show that the pathway is active here.

Further reactions:
* Glutathione <=> Cys-Gly. Glutathione + H2O <=> Cys-Gly + L-Glutamate (R00494, EC 3.4.19.13). Catalysed by gamma-glutamyltranspeptidase / glutathione hydrolase: si:ch73-337l15.2 (130547626), 130571827; gamma-glutamyltranspeptidase / glutathione hydrolase / leukotriene-C4 hydrolase: ggt5b (130546034), ggt1b (130546365), 130552897, ggt5a (130568207), ggt1a (130568618).
* Cys-Gly <=> Glycine + L-Cysteine. Cys-Gly + H2O <=> L-Cysteine + Glycine (R00899, EC 3.4.11.1, 3.4.11.2). Catalysed by leucyl aminopeptidase: zgc:152830 (130567639); aminopeptidase N: anpepb.1 (130551923), 130551925, anpepa (130552578), anpepla (130555598); cytosol aminopeptidase: lap3 (130553158).
* Glutathione <=> (5-L-Glutamyl)-L-amino acid. Glutathione + L-Amino acid <=> Cys-Gly + (5-L-Glutamyl)-L-amino acid (R01262, EC 2.3.2.2). Catalysed by gamma-glutamyltranspeptidase / glutathione hydrolase: si:ch73-337l15.2, 130571827; gamma-glutamyltranspeptidase / glutathione hydrolase / leukotriene-C4 hydrolase: ggt5b, ggt1b, 130552897, ggt5a, ggt1a.
* (5-L-Glutamyl)-L-amino acid <=> 5-Oxoproline. (5-L-Glutamyl)-L-amino acid <=> 5-Oxoproline + L-Amino acid (R03749, EC 4.3.2.9). Catalysed by gamma-glutamylcyclotransferase: ggctb, ggcta.
* Glutathione <=> R-S-Glutathione. RX + Glutathione <=> Halide + R-S-Glutathione (R03522, EC 2.5.1.18). Catalysed by glutathione S-transferase: 130547035, mgst1.1 (130548095), 130548096, gstt2 (130550729), 130559125, mgst3b (130559536), gsta.1 (130559669), 130559681, mgst2 (130564146), gstr (130567008), gstt1a (130567954), 130568590, gstt1b (130569991); glutathione S-transferase kappa 1: gstk1 (130557711); glutathione S-transferase P: 130563768, 130563962; glutathione transferase: lancl1 (130553581).
* R-S-Glutathione <=> R-S-Cysteinylglycine. R-S-Glutathione + H2O <=> R-S-Cysteinylglycine + L-Glutamate (R03916, EC 2.3.2.2). Catalysed by gamma-glutamyltranspeptidase / glutathione hydrolase: si:ch73-337l15.2, 130571827; gamma-glutamyltranspeptidase / glutathione hydrolase / leukotriene-C4 hydrolase: ggt5b, ggt1b, 130552897, ggt5a, ggt1a.
* R-S-Cysteinylglycine <=> S-Substituted L-cysteine. R-S-Cysteinylglycine + H2O <=> S-Substituted L-cysteine + Glycine (R04951, EC 3.4.11.1, 3.4.11.2). Catalysed by leucyl aminopeptidase: zgc:152830; aminopeptidase N: anpepb.1, 130551925, anpepa, anpepla; cytosol aminopeptidase: lap3.
* S-Substituted L-cysteine <=> S-Substituted N-acetyl-L-cysteine. Acetyl-CoA + S-Substituted L-cysteine <=> CoA + S-Substituted N-acetyl-L-cysteine (R04950, EC 2.3.1.80). Catalysed by N-acetyltransferase 8: nat8l2 (130557061), nat8 (130558944).
* Glutathione disulfide <=> Glutathione. 2 Glutathione + NADP+ <=> Glutathione disulfide + NADPH + H+ (R00115, EC 1.8.1.7). Catalysed by glutathione reductase (NADPH): gsr (130563442).
* Glutathione <=> 5-Oxoproline + Cys-Gly. Glutathione <=> Cys-Gly + 5-Oxoproline (R11861, EC 4.3.2.7). Catalysed by glutathione-specific gamma-glutamylcyclotransferase: chac1 (130565829), chac2 (130568760).
* Glutathione disulfide <=> Glutathione. Hydrogen peroxide + 2 Glutathione <=> Glutathione disulfide + 2 H2O (R00274, EC 1.11.1.9). Catalysed by glutathione peroxidase: gpx7 (130545184), gpx1b (130556717), gpx3 (130563872), gpx2 (130567667), gpx8 (130568283), gpx9 (130569458), gpx1a (130571259).
* Glutathione disulfide <=> Glutathione. Insulin + 2 Glutathione <=> Reduced insulin + Glutathione disulfide (R02824, EC 1.8.4.2). Catalysed by protein-disulfide reductase (glutathione): txndc12 (130554511).
* Glutathione disulfide <=> Glutathione. Lipid hydroperoxide + 2 Glutathione <=> Lipid + Glutathione disulfide + 2 H2O (R03167, EC 1.11.1.12). Catalysed by phospholipid-hydroperoxide glutathione peroxidase: gpx4a (130548448), gpx4b (130555007).
* Glutathione disulfide <=> Glutathione. Protein dithiol + Glutathione disulfide <=> Protein disulfide + 2 Glutathione (R03915, EC 1.8.4.2). Catalysed by protein-disulfide reductase (glutathione): txndc12.
* Glutathione disulfide <=> Glutathione. 2 Glutathione + ROOH <=> Glutathione disulfide + H2O + ROH (R12578, EC 1.11.1.27). Catalysed by peroxiredoxin 6: prdx6.
* Lc4Cer <=> 3'-isoLM1. CMP-N-acetylneuraminate + Lc4Cer <=> CMP + 3'-isoLM1 (R06153, EC 2.4.3.6). Catalysed by N-acetyllactosaminide alpha-2,3-sialyltransferase (sialyltransferase 6): st3gal3b (130553922), st3gal3a (130556416); beta-galactoside alpha-2,3-sialyltransferase (sialyltransferase 4C): 130562539.
* Paragloboside <=> nLc5Cer. UDP-N-acetyl-D-glucosamine + Paragloboside <=> UDP + nLc5Cer (R05975, EC 2.4.1.149). Catalysed by N-acetyllactosaminide beta-1,3-N-acetylglucosaminyltransferase: b3gnt2a (130552748), b3gnt2b (130560288), si:dkey-160o24.3 (130564009), si:dkey-175m17.6 (130570413); beta-1,3-N-acetylglucosaminyltransferase 3: b3gnt3.4 (130568603).
* nLc5Cer <=> nLc6Cer. UDP-D-galactose + nLc5Cer <=> UDP + nLc6Cer (R06033, EC 2.4.1.-). Catalysed by beta-1,4-galactosyltransferase 1: b4galt1, b4galt1l; beta-1,4-galactosyltransferase 3: b4galt3, si:dkey-199f5.8; beta-1,4-galactosyltransferase 4: b4galt4, 130568376.
* IV2Fuc-nLc4Cer <=> III3,IV2Fuc-nLc4Cer. GDP-L-fucose + IV2Fuc-nLc4Cer <=> GDP + III3,IV2Fuc-nLc4Cer (R06095, EC 2.4.1.152, 2.4.1.-). Catalysed by 4-galactosyl-N-acetylglucosaminide 3-alpha-L-fucosyltransferase: fut9a (130560777), 130567626, 130567790; galactoside alpha-1,3-fucosyltransferase 4: 130565058.
* Paragloboside <=> III3Fuc-nLc4Cer. GDP-L-fucose + Paragloboside <=> GDP + III3Fuc-nLc4Cer (R06025, EC 2.4.1.152, 2.4.1.-). Catalysed by 4-galactosyl-N-acetylglucosaminide 3-alpha-L-fucosyltransferase: fut9a, 130567626, 130567790; galactoside alpha-1,3-fucosyltransferase 4: 130565058.
* L-Fucose <=> L-Fucono-1,5-lactone. L-Fucose + NAD+ <=> L-Fucono-1,5-lactone + NADH + H+ (R08926, EC 1.1.1.122). Catalysed by D-threo-aldose 1-dehydrogenase: hsd17b14.
* Dolichyl diphosphate <=> Dolichyl phosphate. Dolichyl diphosphate + H2O <=> Dolichyl phosphate + Orthophosphate (R01004, EC 3.6.1.43). Catalysed by dolichyldiphosphatase: dolpp1 (130570092).
* Peptide <=> L-Proline. Peptide + H2O <=> L-Proline + Peptide (R00135, EC 3.4.11.5). Catalysed by cytosol aminopeptidase: lap3.
* Pyridoxal <=> Pyridoxal phosphate. Pyridoxal phosphate + H2O <=> Pyridoxal + Orthophosphate (R00173, EC 3.1.3.74). Catalysed by pyridoxal phosphatase: pdxp; pyridoxal phosphate phosphatase PHOSPHO2: phospho2.
* P1,P3-Bis(5'-adenosyl) triphosphate <=> ADP. P1,P3-Bis(5'-adenosyl) triphosphate + H2O <=> ADP + AMP (R00187, EC 3.6.1.29). Catalysed by bis(5'-adenosyl)-triphosphatase: fhit (130570981); ectonucleotide pyrophosphatase/phosphodiesterase family member 4: enpp4 (130560560).
* 4-Hydroxy-2-oxoglutarate <=> Glyoxylate. 4-Hydroxy-2-oxoglutarate <=> Pyruvate + Glyoxylate (R00470, EC 4.1.3.16). Catalysed by 4-hydroxy-2-oxoglutarate aldolase: hoga1.
* L-Asparagine <=> L-Aspartate. L-Asparagine + H2O <=> L-Aspartate + Ammonia (R00485, EC 3.5.1.1). Catalysed by L-asparaginase / beta-aspartyl-peptidase: asrgl1 (130559056), si:dkey-103j14.5 (130559586).
* L-Asparagine <=> L-Aspartate. ATP + L-Aspartate + L-Glutamine + H2O <=> AMP + Diphosphate + L-Asparagine + L-Glutamate (R00578, EC 6.3.5.4). Catalysed by asparagine synthase (glutamine-hydrolysing): 130553724, asns (130567412).
* ITP <=> IDP. ITP + H2O <=> IDP + Orthophosphate (R00719, EC 3.6.1.5). Catalysed by apyrase: entpd8, entpd3, entpd1.
* IDP <=> IMP. IDP + H2O <=> IMP + Orthophosphate (R00961, EC 3.6.1.5, 3.6.1.6, 3.6.1.64). Catalysed by apyrase: entpd8, entpd3, entpd1; ectonucleoside triphosphate diphosphohydrolase 5/6: entpd5a, entpd6; soluble calcium-activated nucleotidase 1: cant1a, cant1b; ectonucleoside triphosphate diphosphohydrolase 4: entpd4; U8 snoRNA-decapping enzyme: zgc:103759 (130545186).
* ITP <=> IMP. ITP + H2O <=> IMP + Diphosphate (R00720, EC 3.6.1.66). Catalysed by XTP/dITP diphosphohydrolase: itpa.
* ITP <=> IDP. ATP + IDP <=> ADP + ITP (R00722, EC 2.7.4.6). Catalysed by nucleoside-diphosphate kinase: 130550614, nme7, nme4, nme3, nme6, nme2a; adenylate/nucleoside-diphosphate kinase: ak9.
* Ethanol <=> Acetaldehyde. Ethanol + NADP+ <=> Acetaldehyde + NADPH + H+ (R00746, EC 1.1.1.2). Catalysed by alcohol dehydrogenase (NADP+): akr1a1b, akr1a1a.
* Ethanol <=> Acetaldehyde. Ethanol + NAD+ <=> Acetaldehyde + NADH + H+ (R00754, EC 1.1.1.1). Catalysed by S-(hydroxymethyl)glutathione dehydrogenase / alcohol dehydrogenase: 130559013, adh5, 130563971, 130563972.
* D-Sorbitol <=> D-Fructose. D-Sorbitol + NAD+ <=> D-Fructose + NADH + H+ (R00875, EC 1.1.1.14). Catalysed by L-iditol 2-dehydrogenase: sord.
* P1,P4-Bis(5'-uridyl) tetraphosphate <=> UTP. P1,P4-Bis(5'-uridyl) tetraphosphate + H2O <=> UTP + UMP (R00969, EC 3.6.1.17). Catalysed by bis(5'-nucleosidyl)-tetraphosphatase: nudt2.
* Dolichyl phosphate D-mannose <=> GDP-mannose + Dolichyl phosphate. GDP-mannose + Dolichyl phosphate <=> GDP + Dolichyl phosphate D-mannose (R01009, EC 2.4.1.83). Catalysed by dolichol-phosphate mannosyltransferase: dpm1 (130545165); dolichol phosphate-mannose biosynthesis regulatory protein: dpm2; dolichol-phosphate mannosyltransferase subunit 3: dpm3 (130566697).
* D-Ribose <=> D-Ribose 5-phosphate. ATP + D-Ribose <=> ADP + D-Ribose 5-phosphate (R01051, EC 2.7.1.15). Catalysed by ribokinase: rbks (130549375).
* ADP-ribose <=> D-Ribose 5-phosphate. ADP-ribose + H2O <=> AMP + D-Ribose 5-phosphate (R01054, EC 3.6.1.13, 3.6.1.53). Catalysed by manganese-dependent ADP-ribose/CDP-alcohol diphosphatase: adprm (130569377); ADP-ribose diphosphatase / 8-oxo-dGDP phosphatase / ADP-D-ribose pyrophosphorylase: nudt5 (130548023); ADP-ribose diphosphatase: nudt9 (130561714).
* Histamine <=> L-Histidine. L-Histidine <=> Histamine + CO2 (R01167, EC 4.1.1.22). Catalysed by histidine decarboxylase: hdc (130562612).
* P1,P4-Bis(5'-guanosyl) tetraphosphate <=> GTP. P1,P4-Bis(5'-guanosyl) tetraphosphate + H2O <=> GTP + GMP (R01232, EC 3.6.1.17). Catalysed by bis(5'-nucleosidyl)-tetraphosphatase: nudt2.
* 2-Oxosuccinamate <=> Oxaloacetate. 2-Oxosuccinamate + H2O <=> Oxaloacetate + Ammonia (R00348, EC 3.5.1.3). Catalysed by omega-amidase: nit2.
* Acyl-[acyl-carrier protein] <=> trans-2,3-Dehydroacyl-[acyl-carrier protein]. Acyl-[acyl-carrier protein] + NADP+ <=> trans-2,3-Dehydroacyl-[acyl-carrier protein] + NADPH + H+ (R01404, EC 1.3.1.-). Catalysed by fatty acid synthase, animal type: fasn; mitochondrial enoyl-[acyl-carrier protein] reductase / trans-2-enoyl-CoA reductase: mecr, 130566256.
* D-Xylose <=> D-Xylonolactone. D-Xylose + NADP+ <=> D-Xylonolactone + NADPH + H+ (R01430, EC 1.1.1.179). Catalysed by dihydrodiol dehydrogenase / D-xylose 1-dehydrogenase (NADP): dhdh.2 (130562978).
* D-Xylose <=> Xylitol. Xylitol + NADP+ <=> D-Xylose + NADPH + H+ (R01431, EC 1.1.1.21). Catalysed by aldehyde reductase: akr1b1.2.
* Cob(I)alamin <=> Cobamide coenzyme. ATP + Cob(I)alamin <=> Triphosphate + Cobamide coenzyme (R01492, EC 2.5.1.17). Catalysed by cob(I)alamin adenosyltransferase: mmab.
* Deoxycytidine <=> dCMP. dCMP + H2O <=> Deoxycytidine + Orthophosphate (R01664, EC 3.1.3.5, 3.1.3.89). Catalysed by 5'-nucleotidase: 130546485, 130549910, 130551650, nt5c2b, nt5c2a, 130559346, 130559507, nt5c1ab, nt5c1aa, 130569349; 5'-deoxynucleotidase: hddc2; 5'-nucleotidase: nt5e.
* Deoxycytidine <=> dCMP. ATP + Deoxycytidine <=> ADP + dCMP (R01666, EC 2.7.1.74). Catalysed by deoxycitidine/deoxyadenosine/deoxyguanosine kinase: zgc:110540, dck.
* Butanoic acid <=> Butanoyl-CoA. ATP + Butanoic acid + CoA <=> AMP + Diphosphate + Butanoyl-CoA (R01176, EC 6.2.1.2). Catalysed by medium-chain acyl-CoA synthetase: acsm3 (130555033).
* Pyridoxal <=> 4-Pyridoxate. Pyridoxal + Oxygen + H2O <=> 4-Pyridoxate + Hydrogen peroxide (R01709, EC 1.2.3.1). Catalysed by aldehyde oxidase: aox6, aox5.
* Pyridoxal <=> Pyridoxamine. Pyridoxamine + H2O + Oxygen <=> Pyridoxal + Ammonia + Hydrogen peroxide (R01710, EC 1.4.3.5). Catalysed by pyridoxamine 5'-phosphate oxidase: pnpo.
* Pyridoxal <=> Pyridoxine. Pyridoxine + Oxygen <=> Pyridoxal + Hydrogen peroxide (R01711, EC 1.4.3.5). Catalysed by pyridoxamine 5'-phosphate oxidase: pnpo.
* (R)-S-Lactoylglutathione <=> (R)-Lactate. (R)-S-Lactoylglutathione + H2O <=> Glutathione + (R)-Lactate (R01736, EC 3.1.2.6). Catalysed by hydroxyacylglutathione hydrolase: hagh (130561983).
* D-Sorbitol <=> alpha-D-Glucose. D-Sorbitol + NADP+ <=> alpha-D-Glucose + NADPH + H+ (R01787, EC 1.1.1.21). Catalysed by aldehyde reductase: akr1b1.2.
* Sedoheptulose <=> Sedoheptulose 7-phosphate. ATP + Sedoheptulose <=> ADP + Sedoheptulose 7-phosphate (R01844, EC 2.7.1.14). Catalysed by sedoheptulokinase: shpk (130568449).
* D-Glucosamine <=> D-Glucosamine 6-phosphate. ATP + D-Glucosamine <=> ADP + D-Glucosamine 6-phosphate (R01961, EC 2.7.1.1). Catalysed by hexokinase: hkdc1, hk1, hk2.
* Histamine <=> Imidazole-4-acetaldehyde. Histamine + Oxygen + H2O <=> Imidazole-4-acetaldehyde + Ammonia + Hydrogen peroxide (R02150, EC 1.4.3.22). Catalysed by diamine oxidase: 130546697, 130547122.
* Imidazole-4-acetaldehyde <=> Imidazole-4-acetate. Imidazole-4-acetaldehyde + NAD+ + H2O <=> Imidazole-4-acetate + NADH + H+ (R04065, EC 1.2.1.3). Catalysed by aldehyde dehydrogenase (NAD+): 130553804, aldh16a1, 130562496, aldh3a2a, aldh3a1, 130568833, aldh3a2b, 130570254; aldehyde dehydrogenase family 9 member A1: aldh9a1b, 130568025; aldehyde dehydrogenase family 7 member A1: aldh7a1.
* Histamine <=> N-Methylhistamine. S-Adenosyl-L-methionine + Histamine <=> S-Adenosyl-L-homocysteine + N-Methylhistamine (R02155, EC 2.1.1.8). Catalysed by histamine N-methyltransferase: hnmt (130555782), 130555823.
* N-Methylhistamine <=> Methylimidazole acetaldehyde. N-Methylhistamine + H2O + Oxygen <=> Methylimidazole acetaldehyde + Ammonia + Hydrogen peroxide (R04674, EC 1.4.3.22, 1.4.3.4). Catalysed by monoamine oxidase: si:ch211-127i16.2, maoa; diamine oxidase: 130546697, 130547122.
* Methylimidazole acetaldehyde <=> Methylimidazoleacetic acid. Methylimidazole acetaldehyde + NAD+ + H2O <=> Methylimidazoleacetic acid + NADH + H+ (R04996, EC 1.2.1.5). Catalysed by aldehyde dehydrogenase (NAD(P)+): aldh3b1.
* 5alpha-Pregnane-3,20-dione <=> Progesterone. 5alpha-Pregnane-3,20-dione + NADP+ <=> Progesterone + NADPH + H+ (R02208, EC 1.3.1.22). Catalysed by 3-oxo-5-alpha-steroid 4-dehydrogenase 1: srd5a1; 3-oxo-5-alpha-steroid 4-dehydrogenase 2: srd5a2a, srd5a2b; 3-oxo-5-alpha-steroid 4-dehydrogenase 3 / polyprenol reductase: srd5a3.
* Prostaglandin H2 <=> Prostaglandin G2. Prostaglandin H2 + Acceptor + H2O <=> Prostaglandin G2 + Reduced acceptor (R00073, EC 1.14.99.1). Catalysed by prostaglandin-endoperoxide synthase 1: ptgs1 (130568295); prostaglandin-endoperoxide synthase 2: ptgs2a (130553772).
* Prostaglandin G2 <=> Arachidonate. Arachidonate + 2 Oxygen <=> Prostaglandin G2 (R01590, EC 1.14.99.1). Catalysed by prostaglandin-endoperoxide synthase 1: ptgs1; prostaglandin-endoperoxide synthase 2: ptgs2a.
* Arachidonate <=> Phosphatidylcholine. Phosphatidylcholine + H2O <=> 1-Acyl-sn-glycero-3-phosphocholine + Arachidonate (R01317, EC 3.1.1.4). Catalysed by secretory phospholipase A2: pla2g3, 130546489, pla2g12a, pla2g12b, pla2g10, proca1, 130568264, 130568265; phospholipase B1, membrane-associated: plb1, 130566184; cytosolic phospholipase A2: 130545404, 130545426, pla2g4aa, 130559815, pla2g4f.2, 130564038, pla2g4ab; calcium-independent phospholipase A2: pla2g6; HRAS-like suppressor 3: 130551152, 130554376, 130563348, 130563964.
* Arachidonate <=> 12(S)-HPETE. Arachidonate + Oxygen <=> 12(S)-HPETE (R01596, EC 1.13.11.31). Catalysed by arachidonate 12-lipoxygenase: alox12 (130570780).
* Arachidonate <=> 14,15-EET. Arachidonate + Oxygen + NADPH + H+ <=> 14,15-EET + NADP+ + H2O (R07048, EC 1.14.14.1). Catalysed by cytochrome P450 family 2 subfamily J: 130565655.
* 14,15-EET <=> 14,15-DHET. 14,15-EET + H2O <=> 14,15-DHET (R07108, EC 3.3.2.10). Catalysed by soluble epoxide hydrolase / lipid-phosphate phosphatase: ephx2.
* Arachidonate <=> 11,12-EET. Arachidonate + Oxygen + NADPH + H+ <=> 11,12-EET + NADP+ + H2O (R07050, EC 1.14.14.1). Catalysed by cytochrome P450 family 2 subfamily J: 130565655.
* 11,12-EET <=> 11,12-DHET. 11,12-EET + H2O <=> 11,12-DHET (R07109, EC 3.3.2.10). Catalysed by soluble epoxide hydrolase / lipid-phosphate phosphatase: ephx2.
* Arachidonate <=> 8,9-EET. Arachidonate + Oxygen + NADPH + H+ <=> 8,9-EET + NADP+ + H2O (R07051, EC 1.14.14.1). Catalysed by cytochrome P450 family 2 subfamily J: 130565655.
* 8,9-EET <=> 8,9-DHET. 8,9-EET + H2O <=> 8,9-DHET (R07110, EC 3.3.2.10). Catalysed by soluble epoxide hydrolase / lipid-phosphate phosphatase: ephx2.
* Arachidonate <=> 5,6-EET. Arachidonate + Oxygen + NADPH + H+ <=> 5,6-EET + NADP+ + H2O (R07052, EC 1.14.14.1). Catalysed by cytochrome P450 family 2 subfamily J: 130565655.
* 5,6-EET <=> 5,6-DHET. 5,6-EET + H2O <=> 5,6-DHET (R07111, EC 3.3.2.10). Catalysed by soluble epoxide hydrolase / lipid-phosphate phosphatase: ephx2.
* Prostaglandin H2 <=> Prostaglandin I2 (R02267, EC 5.3.99.4). Catalysed by prostacyclin synthase: ptgis (130557353).
* Prostaglandin D2 <=> Prostaglandin H2. Prostaglandin H2 <=> Prostaglandin D2 (R02266, EC 5.3.99.2). Catalysed by prostaglandin-H2 D-isomerase: 130546946, 130546983, zgc:153704 (130551420).
* Thromboxane A2 <=> Prostaglandin H2. Prostaglandin H2 <=> Thromboxane A2 (R02268, EC 5.3.99.5). Catalysed by thromboxane-A synthase: tbxas1 (130562753).
* Nicotinamide-beta-riboside <=> Nicotinamide. Nicotinamide-beta-riboside + Orthophosphate <=> Nicotinamide + alpha-D-Ribose 1-phosphate (R02294, EC 2.4.2.1). Catalysed by purine-nucleoside phosphorylase: pnp5b, pnp5a, pnp4b, pnp6, pnp4a.
* Nicotinamide-beta-riboside <=> Nicotinamide D-ribonucleotide. Nicotinamide D-ribonucleotide + H2O <=> Nicotinamide-beta-riboside + Orthophosphate (R02323, EC 3.1.3.5). Catalysed by 5'-nucleotidase: 130546485, 130549910, 130551650, nt5c2b, nt5c2a, 130559346, 130559507, nt5c1ab, nt5c1aa, 130569349; 5'-nucleotidase: nt5e.
* Nicotinamide D-ribonucleotide <=> NAD+. NAD+ + H2O <=> AMP + Nicotinamide D-ribonucleotide (R00103, EC 3.6.1.22, 3.6.1.9). Catalysed by ectonucleotide pyrophosphatase/phosphodiesterase family member 1/3: enpp1, 130567310; NAD+ diphosphatase: nudt12, nudt13.
* Nicotinamide D-ribonucleotide <=> NAD+. ATP + Nicotinamide D-ribonucleotide <=> Diphosphate + NAD+ (R00137, EC 2.7.7.1, 2.7.7.18). Catalysed by nicotinamide mononucleotide adenylyltransferase: nmnat1, nmnat3, nmnat2.
* Nicotinamide D-ribonucleotide <=> Nicotinamide. Nicotinamide D-ribonucleotide + Diphosphate <=> Nicotinamide + 5-Phospho-alpha-D-ribose 1-diphosphate (R01271, EC 2.4.2.12). Catalysed by nicotinamide phosphoribosyltransferase: nampt1 (130548217), nampt2 (130571476).
* Nicotinamide-beta-riboside <=> Nicotinamide D-ribonucleotide. ATP + Nicotinamide-beta-riboside <=> ADP + Nicotinamide D-ribonucleotide (R02324, EC 2.7.1.22). Catalysed by nicotinamide/nicotinate riboside kinase: mibp, nmrk2, mibp2.
* Bilirubin <=> Bilirubin beta-diglucuronide. 2 UDP-glucuronate + Bilirubin <=> 2 UDP + Bilirubin beta-diglucuronide (R02389, EC 2.4.1.17). Catalysed by glucuronosyltransferase: ugt5d1, 130546753, 130548648, 130551568, 130551569, ugt5a1, 130551710, 130552493, 130552494, 130552495, 130552533, 130555252, 130555585, 130555586, 130555587, 130555588, 130560119, ugt5f1, 130565042, 130566538, ugt5e1, ugt1b1, 130571114, 130571653.
* Bilirubin <=> Biliverdin. Bilirubin + NAD+ <=> Biliverdin + NADH + H+ (R02391, EC 1.3.1.24). Catalysed by biliverdin reductase: blvra (130554769); biliverdin reductase / flavin reductase: blvrb (130562861).
* Bilirubin <=> Biliverdin. Bilirubin + NADP+ <=> Biliverdin + NADPH + H+ (R02393, EC 1.3.1.24). Catalysed by biliverdin reductase: blvra; biliverdin reductase / flavin reductase: blvrb.
* Cysteamine <=> Hypotaurine. Cysteamine + Oxygen <=> Hypotaurine (R02467, EC 1.13.11.19). Catalysed by cysteamine dioxygenase: adob (130560016), adoa (130569207).
* Deoxycytidine <=> Deoxyuridine. Deoxycytidine + H2O <=> Deoxyuridine + Ammonia (R02485, EC 3.5.4.5). Catalysed by cytidine deaminase: cdaa, zgc:103586, cdab, 130571723.
* Deoxyuridine <=> dUMP. ATP + Deoxyuridine <=> ADP + dUMP (R02099, EC 2.7.1.21). Catalysed by thymidine kinase: tk2, tk1.
* Deoxyuridine <=> dUMP. dUMP + H2O <=> Deoxyuridine + Orthophosphate (R02102, EC 3.1.3.5, 3.1.3.89). Catalysed by 5'-nucleotidase: 130546485, 130549910, 130551650, nt5c2b, nt5c2a, 130559346, 130559507, nt5c1ab, nt5c1aa, 130569349; 5'-deoxynucleotidase: hddc2; 5'-nucleotidase: nt5e.
* Deoxyuridine <=> Uracil. Deoxyuridine + Orthophosphate <=> Uracil + 2-Deoxy-D-ribose 1-phosphate (R02484, EC 2.4.2.3, 2.4.2.4, 2.4.2.1). Catalysed by uridine phosphorylase: upp2, upp1; thymidine phosphorylase: tymp; purine-nucleoside phosphorylase: pnp5b, pnp5a, pnp4b, pnp6, pnp4a.
* (R)-Lactaldehyde <=> Methylglyoxal. (R)-Lactaldehyde + NAD+ <=> Methylglyoxal + NADH + H+ (R02527, EC 1.1.1.79). Catalysed by glyoxylate/hydroxypyruvate reductase: grhprb, grhpra.
* (R)-S-Lactoylglutathione <=> Methylglyoxal. (R)-S-Lactoylglutathione <=> Glutathione + Methylglyoxal (R02530, EC 4.4.1.5). Catalysed by lactoylglutathione lyase: glo1 (130559608).
* Prostaglandin F2alpha <=> Prostaglandin E2. Prostaglandin F2alpha + NADP+ <=> Prostaglandin E2 + NADPH + H+ (R02581, EC 1.1.1.184, 1.1.1.189). Catalysed by carbonyl reductase 1: cbr1, cbr1l.
* Prostaglandin E2 <=> Prostaglandin H2. Prostaglandin H2 <=> Prostaglandin E2 (R02265, EC 5.3.99.3). Catalysed by microsomal prostaglandin-E synthase 2: ptgesl (130568144); microsomal prostaglandin-E synthase 1: ptges (130564581); cytosolic prostaglandin-E synthase: ptges3a (130544938), ptges3b (130571892).
* N-Trimethyl-2-aminoethylphosphonate <=> CMP-N-trimethyl-2-aminoethylphosphonate. CTP + N-Trimethyl-2-aminoethylphosphonate <=> Diphosphate + CMP-N-trimethyl-2-aminoethylphosphonate (R02590, EC 2.7.7.15). Catalysed by choline-phosphate cytidylyltransferase: pcyt1ba, pcyt1aa, pcyt1ab, pcyt1bb.
* CMP-N-trimethyl-2-aminoethylphosphonate <=> Diacylglyceryl-N-trimethyl-2-aminoethylphosphonate. CMP-N-trimethyl-2-aminoethylphosphonate + 1,2-Diacyl-sn-glycerol <=> CMP + Diacylglyceryl-N-trimethyl-2-aminoethylphosphonate (R04922, EC 2.7.8.2). Catalysed by diacylglycerol cholinephosphotransferase: chpt1; choline/ethanolamine phosphotransferase: cept1b, cept1a.
* beta-D-Fructose 2,6-bisphosphate <=> beta-D-Fructose 6-phosphate. beta-D-Fructose 2,6-bisphosphate + H2O <=> beta-D-Fructose 6-phosphate + Orthophosphate (R02731, EC 3.1.3.46). Catalysed by 6-phosphofructo-2-kinase / fructose-2,6-biphosphatase 3: pfkfb3 (130550362); fructose-2,6-bisphosphatase: tigarb (130548020), tigara (130551545).
* beta-D-Fructose 6-phosphate <=> alpha-D-Glucose 6-phosphate. alpha-D-Glucose 6-phosphate <=> beta-D-Fructose 6-phosphate (R02740, EC 5.3.1.9). Catalysed by glucose-6-phosphate isomerase: gpia, gpib.
* 2-Deoxy-D-ribose 1-phosphate <=> 2-Deoxy-D-ribose 5-phosphate (R02749, EC 5.4.2.7). Catalysed by phosphoglucomutase / phosphopentomutase: pgm2.
* 2-Deoxy-D-ribose 5-phosphate <=> D-Glyceraldehyde 3-phosphate. 2-Deoxy-D-ribose 5-phosphate <=> D-Glyceraldehyde 3-phosphate + Acetaldehyde (R01066, EC 4.1.2.4). Catalysed by deoxyribose-phosphate aldolase: dera (130547995).
* 2-Deoxy-D-ribose 5-phosphate <=> Deoxyribose. 2-Deoxy-D-ribose 5-phosphate + ADP <=> Deoxyribose + ATP (R02750, EC 2.7.1.15). Catalysed by ribokinase: rbks.
* 3-Oxoacyl-[acyl-carrier protein] <=> (3R)-3-Hydroxyacyl-[acyl-carrier protein]. (3R)-3-Hydroxyacyl-[acyl-carrier protein] + NADP+ <=> 3-Oxoacyl-[acyl-carrier protein] + NADPH + H+ (R02767, EC 1.1.1.-). Catalysed by carbonyl reductase 4 / 3-oxoacyl-[acyl-carrier protein] reductase beta subunit: cbr4.
* (3R)-3-Hydroxyacyl-[acyl-carrier protein] <=> trans-2,3-Dehydroacyl-[acyl-carrier protein]. (3R)-3-Hydroxyacyl-[acyl-carrier protein] <=> trans-2,3-Dehydroacyl-[acyl-carrier protein] + H2O (R10208, EC 4.2.1.-). Catalysed by 3-hydroxyacyl-thioester dehydratase, animal type: 130548847.
* P1,P4-Bis(5'-xanthosyl) tetraphosphate <=> XTP. P1,P4-Bis(5'-xanthosyl) tetraphosphate + H2O <=> XTP + Xanthosine 5'-phosphate (R02805, EC 3.6.1.17). Catalysed by bis(5'-nucleosidyl)-tetraphosphatase: nudt2.
* XTP <=> Xanthosine 5'-phosphate. XTP + H2O <=> Xanthosine 5'-phosphate + Diphosphate (R02720, EC 3.6.1.66). Catalysed by XTP/dITP diphosphohydrolase: itpa.
* 21-Deoxycortisol <=> Cortisol. 21-Deoxycortisol + [Reduced NADPH---hemoprotein reductase] + Oxygen <=> Cortisol + [Oxidized NADPH---hemoprotein reductase] + H2O (R02838, EC 1.14.14.16). Catalysed by steroid 21-monooxygenase: cyp21a2.
* 5-Hydroxyindoleacetaldehyde <=> Serotonin. Serotonin + H2O + Oxygen <=> 5-Hydroxyindoleacetaldehyde + Ammonia + Hydrogen peroxide (R02908, EC 1.4.3.4). Catalysed by monoamine oxidase: si:ch211-127i16.2, maoa.
* Pantetheine <=> Pantetheine 4'-phosphate. ATP + Pantetheine <=> ADP + Pantetheine 4'-phosphate (R02971, EC 2.7.1.33). Catalysed by type II pantothenate kinase: pank2, pank1a, pank1b.
* Leukotriene B4 <=> Leukotriene A4. Leukotriene A4 + H2O <=> Leukotriene B4 (R03057, EC 3.3.2.6). Catalysed by leukotriene-A4 hydrolase: lta4h (130548093).
* Leukotriene A4 <=> 5(S)-HPETE. 5(S)-HPETE <=> Leukotriene A4 + H2O (R03058, EC 1.13.11.34). Catalysed by arachidonate 5-lipoxygenase: alox5a (130559644), 130565158.
* 5(S)-HPETE <=> Arachidonate. Arachidonate + Oxygen <=> 5(S)-HPETE (R01595, EC 1.13.11.34). Catalysed by arachidonate 5-lipoxygenase: alox5a, 130565158.
* 5(S)-HPETE <=> 5(S)-HETE. 2 Glutathione + 5(S)-HPETE <=> Glutathione disulfide + 5(S)-HETE + H2O (R07034, EC 1.11.1.12). Catalysed by phospholipid-hydroperoxide glutathione peroxidase: gpx4a, gpx4b.
* Leukotriene C4 <=> Leukotriene A4. Leukotriene A4 + Glutathione <=> Leukotriene C4 (R03059, EC 4.4.1.20). Catalysed by leukotriene-C4 synthase: ltc4s (130563385).
* 3-Mercaptolactate <=> Mercaptopyruvate. 3-Mercaptolactate + NAD+ <=> Mercaptopyruvate + NADH + H+ (R03104, EC 1.1.1.27). Catalysed by L-lactate dehydrogenase: ldhba, ldhbb, ldha.
* 4-Trimethylammoniobutanal <=> 4-Trimethylammoniobutanoate. 4-Trimethylammoniobutanal + NAD+ + H2O <=> 4-Trimethylammoniobutanoate + NADH + H+ (R03283, EC 1.2.1.3, 1.2.1.47). Catalysed by aldehyde dehydrogenase (NAD+): 130553804, aldh16a1, 130562496, aldh3a2a, aldh3a1, 130568833, aldh3a2b, 130570254; aldehyde dehydrogenase family 9 member A1: aldh9a1b, 130568025; aldehyde dehydrogenase family 7 member A1: aldh7a1.
* 4-Trimethylammoniobutanoate <=> Carnitine. 4-Trimethylammoniobutanoate + 2-Oxoglutarate + Oxygen <=> Carnitine + Succinate + CO2 (R02397, EC 1.14.11.1). Catalysed by gamma-butyrobetaine dioxygenase: bbox1 (130553314).
* Pseudouridine <=> Pseudouridine 5'-phosphate. ATP + Pseudouridine <=> ADP + Pseudouridine 5'-phosphate (R03315, EC 2.7.1.83). Catalysed by pseudouridylate synthase / pseudouridine kinase: zgc:136858.
* D-myo-Inositol 1,3-bisphosphate <=> Inositol 1-phosphate. D-myo-Inositol 1,3-bisphosphate + H2O <=> Inositol 1-phosphate + Orthophosphate (R03330, EC 3.1.3.64). Catalysed by myotubularin: mtm1.
* Protein lysine <=> Procollagen 5-hydroxy-L-lysine. Protein lysine + 2-Oxoglutarate + Oxygen <=> Procollagen 5-hydroxy-L-lysine + Succinate + CO2 (R03376, EC 1.14.11.4). Catalysed by procollagen-lysine,2-oxoglutarate 5-dioxygenase 1: plod1a (130567716); procollagen-lysine,2-oxoglutarate 5-dioxygenase 2: plod2 (130547296); lysyl hydroxylase/galactosyltransferase/glucosyltransferase: plod3 (130544911).
* Procollagen 5-hydroxy-L-lysine <=> 5-(D-Galactosyloxy)-L-lysine-procollagen. UDP-alpha-D-galactose + Procollagen 5-hydroxy-L-lysine <=> UDP + 5-(D-Galactosyloxy)-L-lysine-procollagen (R03380, EC 2.4.1.50). Catalysed by collagen beta-1,O-galactosyltransferase: cercam (130546540), colgalt1b (130552896), colgalt1a (130562163), colgalt2b (130568654); lysyl hydroxylase/galactosyltransferase/glucosyltransferase: plod3.
